Cell wall biosynthesis in Enterococcus faecalis 7330257 1
Subsystem of AGORA2 Enterococcus faecalis 7330257 1, a genome-scale metabolic model of Enterococcus faecalis 7330257 1, version 2.01. It holds 64 reactions and 31 genes.

reaction | equation | compartment | EC | gene rule | PMID
CDPGLYCGPT: CDP-glycerol polyglycerophosphate glycerophosphotransferase | N-Acetyl-beta-D-mannosaminyl-1,4-N-acetyl-D- glucosaminyldiphosphoundecaprenol + 45 CDPglycerol <-> 45 CMP + 45 H+ + Prenol-45n teichoic acid | cytosol | - | Q9W_RS04000 and (Q9W_RS08200 or Q9W_RS09280) | -
ALAPGPL: D-alanine-polyphosphoribitol ligase | 45 D-alanine + 45 ATP + Prenol-45n teichoic acid -> 45 AMP + 45 H2O + 45 Diphosphate + Prenol-45n teichoic acid-alanine substituted | cytosol | - | Q9W_RS10305 and Q9W_RS10290 and Q9W_RS10295 and Q9W_RS10300 | -
TECAAE: Teichoic acid D-alanine substituted export | Peptidoglycan polymer (n-1 subunits) + Prenol-45n teichoic acid-alanine substituted <-> glycerol teichoic acid (n=45), linked, D-ala substituted + Undecaprenyl phosphate | cytosol | - | (Q9W_RS08265 or Q9W_RS09245) and (Q9W_RS08270 or Q9W_RS09240) | -
ACGAMT: UDP-N-acetylglucosamine:undecaprenylphosphate N-acetylglucosamine -1-phosphate transferase | UDP-N-acetyl-alpha-D-glucosamine(2-) + Undecaprenyl phosphate -> UMP + Undecaprenyl diphospho N-acetyl-glucosamine | cytosol | 2.7.8.33 | Q9W_RS08330 | -
TECA4S: Minor teichoic acid synthesis (n=30) | H2O + 30 UDP-N-acetyl-D-galactosamine(2-) + 30 UDPglucose <-> minor teichoic acid (acetylgalactosamine glucose phosphate, n=30) + 30 UDP + 30 UMP | cytosol | - | - | -
PAPPT2: phospho-N-acetylmuramoyl-pentapeptide-transferase (gamma-glutamate) | UDP-N-acetylmuramoyl-L-alanyl-gamma-D-glutamyl-L-lysyl-D-alanyl-D-alanine + Undecaprenyl phosphate -> Undecaprenyl-diphospho-N-acetylmuramoyl-L-alanyl-gamma-D-glutamyl-L-lysyl-D-alanyl-D-alanine + UMP | cytosol | 2.7.8.13 | Q9W_RS11030 | -
UAGPT2: UDP-N-acetylglucosamine-N-acetylmuramyl-(pentapeptide)pyrophosphoryl-undecaprenol N-acetylglucosamine transferase | Undecaprenyl-diphospho-N-acetylmuramoyl-L-alanyl-gamma-D-glutamyl-L-lysyl-D-alanyl-D-alanine + UDP-N-acetyl-alpha-D-glucosamine(2-) -> H+ + Undecaprenyl-diphospho-N-acetylmuramoyl-(N-acetylglucosamine)-L-alanyl-gamma-D-glutamyl-L-lysyl-D-alanyl-D-alanine + UDP | cytosol | 2.4.1.227 | Q9W_RS11020 | -
GLNSP2: glutamine synthetase (uaaGgla) | ATP + Ammonium + Undecaprenyl-diphospho-N-acetylmuramoyl-(N-acetylglucosamine)-L-alanyl-gamma-D-glutamyl-L-lysyl-D-alanyl-D-alanine -> ADP + H+ + phosphate + Undecaprenyl-diphospho-N-acetylmuramoyl-(N-acetylglucosamine)-L-alanyl-D-isoglutaminyl-L-lysyl-D-alanyl-D-alanine | cytosol | 6.3.1.2 | Q9W_RS08160 | -
PAPPT3: phospho-N-acetylmuramoyl-pentapeptide-transferase (meso-2,6-diaminopimelate) | Undecaprenyl phosphate + UDP-N-acetylmuramoyl-L-alanyl-D-glutamyl-meso-2,6-diaminopimeloyl-D-alanyl-D-alanine -> Undecaprenyl-diphospho-N-acetylmuramoyl-L-alanyl-D-glutamyl-meso-2,6-diaminopimeloyl-D-alanyl-D-alanine + UMP | cytosol | 2.7.8.13 | Q9W_RS11030 | -
UAGPT3: UDP-N-acetylglucosamine-N-acetylmuramyl-(pentapeptide)pyrophosphoryl-undecaprenol N-acetylglucosamine transferase | UDP-N-acetyl-alpha-D-glucosamine(2-) + Undecaprenyl-diphospho-N-acetylmuramoyl-L-alanyl-D-glutamyl-meso-2,6-diaminopimeloyl-D-alanyl-D-alanine -> H+ + Undecaprenyl-diphospho-N-acetylmuramoyl-(N-acetylglucosamine)-L-ala-D-glu-meso-2,6-diaminopimeloyl-D-ala-D-ala + UDP | cytosol | 2.4.1.227 | Q9W_RS11020 | -
GLNSP3: glutamine synthetase (uaagmda) | ATP + Ammonium + Undecaprenyl-diphospho-N-acetylmuramoyl-(N-acetylglucosamine)-L-ala-D-glu-meso-2,6-diaminopimeloyl-D-ala-D-ala -> ADP + H+ + phosphate + Undecaprenyl-diphospho-N-acetylmuramoyl-(N-acetylglucosamine)-L-alanyl-D-glutaminyl-meso-2,6-diaminopimeloyl-D-alanyl-D-alanine | cytosol | 6.3.1.2 | Q9W_RS08160 | -
PEPGLY: Peptidoglycan subunit synthesis | Peptidoglycan polymer (n-1 subunits) + H+ + Undecaprenyl-diphospho-N-acetylmuramoyl-(N-acetylglucosamine)-L-ala-D-glu-meso-2,6-diaminopimeloyl-D-ala-D-ala -> Peptidoglycan polymer (n subunits) + CO2 + Undecaprenyl diphosphate | cytosol | - | Q9W_RS12575 or Q9W_RS06455 or Q9W_RS03880 | -
UDCPDP: undecaprenyl-diphosphatase | H2O + Undecaprenyl diphosphate -> H+ + phosphate + Undecaprenyl phosphate | cytosol | 3.6.1.27 | Q9W_RS09040 | -
TECAGE: Teichoic acid glucose substituted export | Peptidoglycan polymer (n-1 subunits) + Prenol-45n teichoic acid-glucose substituted <-> glycerol teichoic acid (n=45), linked, glucose substituted + Undecaprenyl phosphate | cytosol | - | (Q9W_RS09245 or Q9W_RS08265) and (Q9W_RS09240 or Q9W_RS08270) | -
TECAUE: Teichoic acid unsubstituted export | Peptidoglycan polymer (n-1 subunits) + Prenol-45n teichoic acid <-> glycerol teichoic acid (n=45), linked, unsubstituted + Undecaprenyl phosphate | cytosol | - | (Q9W_RS09240 or Q9W_RS08270) and (Q9W_RS08265 or Q9W_RS09245) | -
PGPGT: Polyglycerol-phosphate alpha-glucosyltransferase | Prenol-45n teichoic acid + 45 UDPglucose <-> 45 H+ + Prenol-45n teichoic acid-glucose substituted + 45 UDP | cytosol | - | - | -
ETHAAL: Ethanolamine ammonia-lyase | Ethanolamine -> Acetaldehyde + Ammonium | cytosol | 4.3.1.7 | Q9W_RS05900 or Q9W_RS05895 | -
G1PACT: glucosamine-1-phosphate N-acetyltransferase | Acetyl-CoA + D-Glucosamine 1-phosphate -> N-Acetyl-D-glucosamine 1-phosphate + CoA + H+ | cytosol | 2.3.1.157 | 1151201.3.2656_5_4.peg | -
GLNSP1: glutamine synthetase (uaaAgld) | ATP + Ammonium + Undecaprenyl-diphospho-N-acetylmuramoyl-(N-acetylglucosamine)-L-alanyl-D-glutamyl-L-lysyl-D-alanyl-D-alanine -> ADP + H+ + phosphate + Undecaprenyl-diphospho-N-acetylmuramoyl-(N-acetylglucosamine)-L-alanyl-D-glutaminyl-L-lysyl-D-alanyl-D-alanine | cytosol | 6.3.1.2 | Q9W_RS08160 | -
HDG3PACT: Hexadecanoyl(palmitoyl)-glycerol-3-phosphate O-acyltransferase | Glycerol 3-phosphate + fa6coa,Iso-C16:0 CoA Isohexadecanoyl-CoA <-> 1-hexadecanoyl-sn-glycerol 3-phosphate + CoA | cytosol | - | unknown gene and Q9W_RS15675 | -
IHDUDPMG: isoheptadecanoyl-UDP-glucosyltransferase (monoglucosyl) | 1,2-Diisoheptadecanoyl-sn-glycerol + UDPglucose <-> H+ + Monoglucosyl-1,2 diisoheptadecanoylglycerol + UDP | cytosol | - | - | -
IHDUDPG: isoheptadecanoyl-UDP-glucosyltransferase (diglucosyl) | Monoglucosyl-1,2 diisoheptadecanoylglycerol + UDPglucose <-> Diglucosyl-1,2 diisoheptadecanoylglycerol + H+ + UDP | cytosol | - | - | -
TECA1SI17: isoheptadecanoyl-lipoteichoic acid synthesis (n=24), linked, unsubstituted | 24 CDPglycerol + Diglucosyl-1,2 diisoheptadecanoylglycerol <-> 24 CMP + 24 H+ + Isoheptadecanoyllipoteichoic acid (n=24), linked, unsubstituted | cytosol | 2.7.8.12 | Q9W_RS09280 or Q9W_RS08200 | -
TECA2SI17: Isoheptadecanoyl-lipoteichoic acid synthesis n=24 linked glucose substituted | Isoheptadecanoyllipoteichoic acid (n=24), linked, unsubstituted + 24 UDPglucose <-> 24 H+ + Isoheptadecanoyllipoteichoic acid (n=24), linked, glucose substituted + 24 UDP | cytosol | - | - | -
TECA3SI17: Isoheptadecanoyl-lipoteichoic acid synthesis n=24 unlinked D-alanine substituted | 24 D-alanine + 24 ATP + Isoheptadecanoyllipoteichoic acid (n=24), linked, unsubstituted -> 24 AMP + 24 H2O + Isoheptadecanoyllipoteichoic acid (n=24), linked, D-alanine substituted + 24 Diphosphate | cytosol | - | Q9W_RS10290 | -
TECA5SI17: isoheptadecanoyl-lipoteichoic acid synthesis (n=24), linked, N-acetylglucosamine substituted | Isoheptadecanoyllipoteichoic acid (n=24), linked, unsubstituted + 24 UDP-N-acetyl-alpha-D-glucosamine(2-) <-> 24 H+ + Isoheptadecanoyllipoteichoic acid (n=24), linked, N-acetyl-D-glucosamine + 24 UDP | cytosol | 2.7.8.- | Q9W_RS08330 | -
PGAMT: phosphoglucosamine mutase | D-Glucosamine 1-phosphate <-> D-Glucosamine 6-phosphate | cytosol | 5.4.2.10 | 1151201.3.1091_3.peg or 1151201.3.1808_3.peg or 1151201.3.924_3.peg | -
SGAT: Stearoyl-glycerol-3-phosphate O-acyltransferase | Glycerol 3-phosphate + Stearoyl-CoA (n-C18:0CoA) -> 1-octadecanoyl-sn-glycerol 3-phosphate + CoA | cytosol | - | Q9W_RS15675 and unknown gene | -
SUDPMGT: Stearoyl-UDP-glucosyltransferase monoglucosyl | 1,2-Diacyl-sn-glycerol (dioctadecanoyl, n-C18:0) + UDPglucose -> H+ + Monoglucosyl-1,2 distearoylglycerol + UDP | cytosol | - | - | -
SUDPDGT: Stearoyl-UDP-glucosyltransferase diglucosyl | Monoglucosyl-1,2 distearoylglycerol + UDPglucose -> Diglucosyl-1,2 distearoylglycerol + H+ + UDP | cytosol | - | - | -
TECA1S180: stearoyl-lipoteichoic acid synthesis (n=24), linked, unsubstituted | 24 CDPglycerol + Diglucosyl-1,2 distearoylglycerol <-> 24 CMP + 24 H+ + Stearoyllipoteichoic acid (n=24), linked, unsubstituted | cytosol | 2.7.8.12 | Q9W_RS09280 or Q9W_RS08200 | -
TECA2S180: Stearoyl-lipoteichoic acsd synthesis n=24 linked glucose substituted | Stearoyllipoteichoic acid (n=24), linked, unsubstituted + 24 UDPglucose <-> 24 H+ + Stearoyllipoteichoic acid (n=24), linked, glucose substituted + 24 UDP | cytosol | - | - | -
TECA3S180: Stearoyl-lipoteichoic acid synthesis n=24 unlinked D-alanine substituted | 24 D-alanine + 24 ATP + Stearoyllipoteichoic acid (n=24), linked, unsubstituted -> 24 AMP + 24 H2O + 24 Diphosphate + Stearoyllipoteichoic acid (n=24), linked, D-alanine substituted | cytosol | - | Q9W_RS10290 | -
TECA5S180: stearoyl-lipoteichoic acid synthesis (n=24), linked, N-acetylglucosamine substituted | Stearoyllipoteichoic acid (n=24), linked, unsubstituted + 24 UDP-N-acetyl-alpha-D-glucosamine(2-) <-> 24 H+ + Stearoyllipoteichoic acid (n=24), linked, N-acetyl-D-glucosamine + 24 UDP | cytosol | 2.7.8.- | Q9W_RS08330 | -
TDG3PACT: Tetradecanoyl-CoA(myristoyl)-glycerol-3-phosphate O-acyltransferase | Glycerol 3-phosphate + Tetradecanoyl-CoA (n-C14:0CoA) <-> 1-tetradecanoyl-sn-glycerol 3-phosphate + CoA | cytosol | - | unknown gene and Q9W_RS15675 | -
TDPDRE: DTDP-4-Dehydrorhamnose 3, 5-Epimerase | dTDP-4-dehydro-6-deoxy-alpha-D-glucose(2-) -> dTDP-4-dehydro-6-deoxy-L-mannose(2-) | cytosol | 5.1.3.13 | Q9W_RS08305 | -
TECA1S140: myristoyl-lipoteichoic acid synthesis (n=24), linked, unsubstituted | 24 CDPglycerol + Diglucosyl-1,2 dimyristoylglycerol <-> 24 CMP + 24 H+ + Myristoyllipoteichoic acid (n=24), linked, unsubstituted | cytosol | 2.7.8.12 | Q9W_RS08200 or Q9W_RS09280 | -
TECA3S140: Myristoyl-lipoteichoic acid synthesis n=24 unlinked D-alanine substituted | 24 D-alanine + 24 ATP + Myristoyllipoteichoic acid (n=24), linked, unsubstituted -> 24 AMP + 24 H2O + Myristoyllipoteichoic acid (n=24), linked, D-alanine substituted + 24 Diphosphate | cytosol | - | Q9W_RS10290 | -
TECA5S140: myristoyl-lipoteichoic acid synthesis (n=24), linked, N-acetylglucosamine substituted | Myristoyllipoteichoic acid (n=24), linked, unsubstituted + 24 UDP-N-acetyl-alpha-D-glucosamine(2-) <-> 24 H+ + Myristoyllipoteichoic acid (n=24), linked, N-acetyl-D-glucosamine + 24 UDP | cytosol | 2.7.8.- | Q9W_RS08330 | -
TECA1S160: palmitoyl-lipoteichoic acid synthesis (n=24), linked, unsubstituted | 24 CDPglycerol + Diglucosyl-1,2 dipalmitoylglycerol <-> 24 CMP + 24 H+ + Palmitoyllipoteichoic acid (n=24), linked, unsubstituted | cytosol | 2.7.8.12 | Q9W_RS09280 or Q9W_RS08200 | -
TECA3S160: Palmitoyl-lipoteichoic acid synthesis n=24 unlinked D-alanine substituted | 24 D-alanine + 24 ATP + Palmitoyllipoteichoic acid (n=24), linked, unsubstituted -> 24 AMP + 24 H2O + Palmitoyllipoteichoic acid (n=24), linked, D-alanine substituted + 24 Diphosphate | cytosol | - | Q9W_RS10290 | -
TECA5S160: palmitoyl-lipoteichoic acid synthesis (n=24), linked, N-acetylglucosamine substituted | Palmitoyllipoteichoic acid (n=24), linked, unsubstituted + 24 UDP-N-acetyl-alpha-D-glucosamine(2-) <-> 24 H+ + Palmitoyllipoteichoic acid (n=24), linked, N-acetyl-D-glucosamine + 24 UDP | cytosol | 2.7.8.- | Q9W_RS08330 | -
TECA1SAI15: anteisopentadecanoyl-lipoteichoic acid synthesis (n=24), linked, unsubstituted | 24 CDPglycerol + Diglucosyl-1,2 dianteisopentadecanoylglycerol <-> Anteisopentadecanoyllipoteichoic acid (n=24), linked, unsubstituted + 24 CMP + 24 H+ | cytosol | 2.7.8.12 | Q9W_RS08200 or Q9W_RS09280 | -
TECA3SAI15: Anteisopentadecanoyl-lipoteichoic acid synthesis n=24 unlinked D-alanine substituted | Anteisopentadecanoyllipoteichoic acid (n=24), linked, unsubstituted + 24 D-alanine + 24 ATP -> Anteisopentadecanoyllipoteichoic acid (n=24), linked, D-alanine substituted + 24 AMP + 24 H2O + 24 Diphosphate | cytosol | - | Q9W_RS10290 | -
TECA5SAI15: anteisopentadecanoyl-lipoteichoic acid synthesis (n=24), linked, N-acetylglucosamine substituted | Anteisopentadecanoyllipoteichoic acid (n=24), linked, unsubstituted + 24 UDP-N-acetyl-alpha-D-glucosamine(2-) <-> Anteisopentadecanoyllipoteichoic acid (n=24), linked, N-acetyl-D-glucosamine + 24 H+ + 24 UDP | cytosol | 2.7.8.- | Q9W_RS08330 | -
TECA1SAI17: anteisoheptadecanoyl-lipoteichoic acid synthesis (n=24), linked, unsubstituted | 24 CDPglycerol + Diglucosyl-1,2 dianteisoheptadecanoylglycerol <-> Anteisoheptadecanoyllipoteichoic acid (n=24), linked, unsubstituted + 24 CMP + 24 H+ | cytosol | 2.7.8.12 | Q9W_RS08200 or Q9W_RS09280 | -
TECA2SAI17: Anteisoheptadecanoyl-lipoteichoic acid synthesis n=24 linked glucose substituted | Anteisoheptadecanoyllipoteichoic acid (n=24), linked, unsubstituted + 24 UDPglucose <-> Anteisoheptadecanoyllipoteichoic acid (n=24), linked, glucose substituted + 24 H+ + 24 UDP | cytosol | - | - | -
TECA3SAI17: Anteisoheptadecanoyl-lipoteichoic acid synthesis n=24 unlinked D-alanine substituted | Anteisoheptadecanoyllipoteichoic acid (n=24), linked, unsubstituted + 24 D-alanine + 24 ATP -> Anteisoheptadecanoyllipoteichoic acid (n=24), linked, D-alanine substituted + 24 AMP + 24 H2O + 24 Diphosphate | cytosol | - | Q9W_RS10290 | -
TECA5SAI17: anteisoheptadecanoyl-lipoteichoic acid synthesis (n=24), linked, N-acetylglucosamine substituted | Anteisoheptadecanoyllipoteichoic acid (n=24), linked, unsubstituted + 24 UDP-N-acetyl-alpha-D-glucosamine(2-) <-> Anteisoheptadecanoyllipoteichoic acid (n=24), linked, N-acetyl-D-glucosamine + 24 H+ + 24 UDP | cytosol | 2.7.8.- | Q9W_RS08330 | -
TECA1SI14: isotetradecanoyl-lipoteichoic acid synthesis (n=24), linked, unsubstituted | 24 CDPglycerol + Diglucosyl-1,2 diisotetradecanoylglycerol <-> 24 CMP + 24 H+ + Isotetradecanoyllipoteichoic acid (n=24), linked, unsubstituted | cytosol | 2.7.8.12 | Q9W_RS09280 or Q9W_RS08200 | -
TECA3SI14: Isotetradecanoyl-lipoteichoic acid synthesis n=24 unlinked D-alanine substituted | 24 D-alanine + 24 ATP + Isotetradecanoyllipoteichoic acid (n=24), linked, unsubstituted -> 24 AMP + 24 H2O + Isotetradecanoyllipoteichoic acid (n=24), linked, D-alanine substituted + 24 Diphosphate | cytosol | - | Q9W_RS10290 | -
TECA5SI14: isotetradecanoyl-lipoteichoic acid synthesis (n=24), linked, N-acetylglucosamine substituted | Isotetradecanoyllipoteichoic acid (n=24), linked, unsubstituted + 24 UDP-N-acetyl-alpha-D-glucosamine(2-) <-> 24 H+ + Isotetradecanoyllipoteichoic acid (n=24), linked, N-acetyl-D-glucosamine + 24 UDP | cytosol | 2.7.8.- | Q9W_RS08330 | -
TECA1SI15: isopentadecanoyl-lipoteichoic acid synthesis (n=24), linked, unsubstituted | 24 CDPglycerol + Diglucosyl-1,2 diisopentadecanoylglycerol <-> 24 CMP + 24 H+ + Isopentadecanoyllipoteichoic acid (n=24), linked, unsubstituted | cytosol | 2.7.8.12 | Q9W_RS08200 or Q9W_RS09280 | -
TECA3SI15: Isopentadecanoyl-lipoteichoic acid synthesis n=24 unlinked D-alanine substituted | 24 D-alanine + 24 ATP + Isopentadecanoyllipoteichoic acid (n=24), linked, unsubstituted -> 24 AMP + 24 H2O + Isopentadecanoyllipoteichoic acid (n=24), linked, D-alanine substituted + 24 Diphosphate | cytosol | - | Q9W_RS10290 | -
TECA5SI15: isopentadecanoyl-lipoteichoic acid synthesis (n=24), linked, N-acetylglucosamine substituted | Isopentadecanoyllipoteichoic acid (n=24), linked, unsubstituted + 24 UDP-N-acetyl-alpha-D-glucosamine(2-) <-> 24 H+ + Isopentadecanoyllipoteichoic acid (n=24), linked, N-acetyl-D-glucosamine + 24 UDP | cytosol | 2.7.8.- | Q9W_RS08330 | -
TECA1SI16: isohexadecanoyl-lipoteichoic acid synthesis (n=24), linked, unsubstituted | 24 CDPglycerol + Diglucosyl-1,2 diisohexadecanoylglycerol <-> 24 CMP + 24 H+ + Isohexadecanoyllipoteichoic acid (n=24), linked, unsubstituted | cytosol | 2.7.8.12 | Q9W_RS08200 or Q9W_RS09280 | -
TECA3SI16: Isohexadecanoyl-lipoteichoic acid synthesis n=24 unlinked D-alanine substituted | 24 D-alanine + 24 ATP + Isohexadecanoyllipoteichoic acid (n=24), linked, unsubstituted -> 24 AMP + 24 H2O + Isohexadecanoyllipoteichoic acid (n=24), linked, D-alanine substituted + 24 Diphosphate | cytosol | - | Q9W_RS10290 | -
TECA5SI16: isohexadecanoyl-lipoteichoic acid synthesis (n=24), linked, N-acetylglucosamine substituted | Isohexadecanoyllipoteichoic acid (n=24), linked, unsubstituted + 24 UDP-N-acetyl-alpha-D-glucosamine(2-) <-> 24 H+ + Isohexadecanoyllipoteichoic acid (n=24), linked, N-acetyl-D-glucosamine + 24 UDP | cytosol | 2.7.8.- | Q9W_RS08330 | -
UAPGR: UDP-N-acetylenolpyruvoylglucosamine reductase | H+ + NADPH + UDP-N-acetyl-3-O-(1-carboxyvinyl)-D-glucosamine -> NADP+ + UDP-N-acetylmuramate | cytosol | 1.1.1.158 | Q9W_RS10230 | -
UAMAS: UDP-N-acetylmuramoyl-L-alanine synthetase | L-alanine + ATP + UDP-N-acetylmuramate -> ADP + H+ + phosphate + UDP-N-acetylmuramoyl-L-alanine | cytosol | 6.3.2.8 | Q9W_RS06955 | -
UAMAGS: UDP-N-acetylmuramoyl-L-alanyl-D-glutamate synthetase | ATP + D-Glutamate + UDP-N-acetylmuramoyl-L-alanine -> ADP + H+ + phosphate + UDP-N-acetylmuramoyl-L-alanyl-D-glutamate | cytosol | 6.3.2.9 | Q9W_RS11025 | -
UAAGDS: UDP-N-acetylmuramoyl-L-alanyl-D-glutamyl-meso-2,6-diaminopimelate synthetase | meso-2,6-Diaminoheptanedioate + ATP + UDP-N-acetylmuramoyl-L-alanyl-D-glutamate -> ADP + H+ + phosphate + UDP-N-acetylmuramoyl-L-alanyl-D-gamma-glutamyl-meso-2,6-diaminopimelate | cytosol | 6.3.2.13 | - | -
UGMDDS: UDP-N-acetylmuramoyl-L-alanyl-D-glutamyl-meso-2,6-diaminopimeloyl-D-alanyl-D-alanine synthetase | D-Alanyl-D-alanine + ATP + UDP-N-acetylmuramoyl-L-alanyl-D-gamma-glutamyl-meso-2,6-diaminopimelate -> ADP + H+ + phosphate + UDP-N-acetylmuramoyl-L-alanyl-D-glutamyl-meso-2,6-diaminopimeloyl-D-alanyl-D-alanine | cytosol | 6.3.2.15 | - | -
UDCPDPS: Undecaprenyl diphosphate synthase | Farnesyl diphosphate + 8 Isopentenyl diphosphate -> 8 Diphosphate + Undecaprenyl diphosphate | cytosol | 2.5.1.31 | Q9W_RS09290 | -